One subsystem of 1017.4 (emmamglass/Bacterial_Pathogens_GENRE_Database), a genome-scale metabolic model of Capnocytophaga gingivalis: 19 reactions and 23 genes.
The model file names no subsystems; reactions are grouped by the subsystem or pathway that their identifiers have in BiGG, VMH, KEGG or MetaCyc, so a group may be only a fragment of its pathway.
Gene identifiers with a prefix, such as cgh:CGC50_07960, appear to be sequence matches in KEGG and can belong to other species.

- 3-Phosphoglycerate + NAD <=> 3-Phosphonooxypyruvate + NADH + H+ in the cytosol. Phosphoglycerate Dehydrogenase (EC 1.1.1.95), encoded by cgh:CGC50_07960 or cgh:CGC50_01390.
- phosphoserine + 2-Oxoglutarate <=> L-Glutamate + 3-Phosphonooxypyruvate in the cytosol. 3Php Transaminase (EC 2.6.1.52), encoded by cgh:CGC50_01385.
- L-Homoserine + NAD <=> L-Aspartate4-semialdehyde + NADH + H+ in the cytosol. Homoserine Dehydrogenase (EC 1.1.1.3), encoded by cgh:CGC50_00740 or cgh:CGC50_06470.
- NADP + L-Homoserine <=> NADPH + H+ + L-Aspartate4-semialdehyde in the cytosol. Homoserine Dehydrogenase (EC 1.1.1.3), encoded by cgh:CGC50_00740 or cgh:CGC50_06470.
- NADPH + H+ + 4-Phospho-L-aspartate <=> NADP + Phosphate + L-Aspartate4-semialdehyde in the cytosol. Aspartate-Semialdehyde Dehydrogenase (EC 1.2.1.11), encoded by kci:CKCE_0405 or cgh:CGC50_08015.
- L-Aspartate + ATP <=> 4-Phospho-L-aspartate + ADP in the cytosol. Aspartate Kinase (EC 2.7.2.4), encoded by cgh:CGC50_00740 or cgh:CGC50_01165 or cgh:CGC50_06470.
- ATP + L-Homoserine => O-Phospho-L-homoserine + ADP + H+ in the cytosol. ATP:L-homoserine O-phosphotransferase (EC 2.7.1.39), encoded by hsw:Hsw_PA0101 or cgh:CGC50_00745.
- H2O + O-Phospho-L-homoserine => Phosphate + L-Threonine in the cytosol. O-Phospho-L-homoserine phospho-lyase (adding water) (EC 4.2.3.1, 4.2.99.2), encoded by cgh:CGC50_03485.
- L-Threonine => NH3 + 2-Oxobutyrate in the cytosol. L-serine dehydratase (EC 4.3.1.19), encoded by cgh:CGC50_06515.
- L-Serine + Indoleglycerol phosphate <=> H2O + L-Tryptophan + Glyceraldehyde3-phosphate in the cytosol. Tryptophan Synthase (EC 4.2.1.20), encoded by cgh:CGC50_02715 or cgh:CGC50_02720.
- L-Serine + Tetrahydrofolate <=> H2O + Glycine + 5-10-Methylenetetrahydrofolate in the cytosol. 5,10-Methylenetetrahydrofolate:glycine hydroxymethyltransferase (EC 2.1.2.1), encoded by cgh:CGC50_13425.
- Acetyl-CoA + Glycine <=> L-2-Amino-acetoacetate + CoA in the cytosol. Acetyl-Coa:Glycine C-Acetyltransferase (EC 2.3.1.29), encoded by cgh:CGC50_11070.
- Creatine + H2O => Urea + Sarcosine in the cytosol. Creatine amidinohydrolase (EC 3.5.3.3), encoded by djj:COP05_06865.
- L-Serine + H+ + H2S <=> H2O + L-Cysteine in the cytosol. L-Serine Hydro-Lyase (Adding Hydrogen Sulfide, L-Cysteine-Forming) (EC 4.2.1.22), encoded by cgh:CGC50_11120.
- L-Serine + Homocysteine <=> (2R)-2-azaniumyl-4-{[(2R)-2-azaniumyl-2-carboxylatoethyl]sulfanyl}butanoate + H2O in the cytosol. CYSTATHIONINE-BETA-SYNTHASE-RXN (EC 4.2.1.22), encoded by cgh:CGC50_11120.
- L-Serine => NH3 + Pyruvate in the cytosol. L-Serine Ammonia-Lyase (EC 4.2.1.13, 4.3.1.17, 4.3.1.19), encoded by cgh:CGC50_01895 or cgh:CGC50_06515.
- Dihydrolipolprotein + NAD <=> Lipoylprotein + NADH + H+ in the cytosol. dihydrolipoylprotein:NAD+ oxidoreductase (EC 1.8.1.4), encoded by cgh:CGC50_04720 or cgh:CGC50_01400.
- L-Serine + CDP-diacylglycerol <=> CMP + H+ + ps_BS in the cytosol. Cdp-Diacylglycerol:L-Serine 3-Phosphatidyltransferase (EC 2.7.8.8), encoded by cgh:CGC50_05380.
- Glycerate + NAD <=> Hydroxypyruvate + NADH + H+ in the cytosol. D-Glycerate Dehydrogenase (EC 1.1.1.26, 1.1.1.29, 1.1.1.81), encoded by cgh:CGC50_05860.

Subsystem: Glycine, serine and threonine metabolism